Amino Acid Metabolism in an organism or community that the file does not name
Subsystem of NL_bin_34_pep (JianfengLiu1/Biohydrogen_GEMs_iMeta), a genome-scale metabolic model of an organism or community that the file does not name. It holds 8 reactions and 2 genes.
The model file names no subsystems; reactions are grouped by the subsystem or pathway that their identifiers have in BiGG, VMH, KEGG or MetaCyc, so a group may be only a fragment of its pathway.

reaction | equation | compartment | EC | gene rule | PMID
O3-Acetyl-L-serine acetate-lyase (adding hydrogen sulfide) | O-Acetyl-L-serine + Reduced thioredoxin + Thiosulfate => Acetate + L-Cysteine + Sulfite + Oxidized thioredoxin + H+ | cytosol | - | NL_bin_34_GM000951 | -
L-alanine dehydrogenase | L-Alanine + H2O + Nicotinamide adenine dinucleotide => H+ + Nicotinamide adenine dinucleotide - reduced + Ammonium + Pyruvate | cytosol | 1.4.1.1 | NL_bin_34_GM001773 | -
5-methyltetrahydropteroyltriglutamate methyltransferase | S-Adenosyl-L-homocysteine + H+ + 5 Methyltetrahydropteroyltri L glutamate C25H36N8O12 <=> S-Adenosyl-L-methionine + Tetrahydropteroyltri L glutamate C24H34N8O12 | cytosol | - | - | -
Shikimate kinase | ATP + Shikimate => ADP + Shikimate 5-phosphate + H+ | cytosol | - | - | -
Phosphoserine:homoserine phosphotransferase | L-Homoserine + O-Phospho-L-serine => O-Phospho-L-homoserine + L-Serine | cytosol | - | - | -
Ornithine transacetylase | N2-Acetyl-L-ornithine + L-Glutamate <=> N-Acetyl-L-glutamate + Ornithine | cytosol | 2.3.1.35 | - | -
Acetylglutamate kinase | N-Acetyl-L-glutamate + ATP + H+ => N-Acetyl-L-glutamyl 5-phosphate + ADP | cytosol | - | - | -
Phosphoribosyl-ATP pyrophosphatase | H2O + 1-(5-Phosphoribosyl)-ATP => Diphosphate + 1-(5-Phosphoribosyl)-AMP | cytosol | - | - | -